One subsystem of KBase model GCF_000953475.1, a genome-scale metabolic model of Methylacidiphilum fumariolicum SolV: 15 reactions and 14 genes.
The model file names no subsystems; reactions are grouped by the subsystem or pathway that their identifiers have in BiGG, VMH, KEGG or MetaCyc, so a group may be only a fragment of its pathway.

- H2O + O2 + L-Aspartate -> NH3 + H2O2 + Oxaloacetate in the cytosol. L-Aspartic acid:oxygen oxidoreductase (deaminating) (EC 1.4.3.16, 1.4.3.2), encoded by MFUMSOLV_RS07840.
- 2-Oxoglutarate + L-Aspartate <-> L-Glutamate + Oxaloacetate in the cytosol. L-Aspartate:2-oxoglutarate aminotransferase (EC 2.6.1.1), encoded by MFUMSOLV_RS05470 and MFUMSOLV_RS08660.
- L-Glutamine + D-fructose-6-phosphate <-> L-Glutamate + D-Glucosamine phosphate in the cytosol. L-glutamine:D-fructose-6-phosphate isomerase (deaminating) (EC 2.6.1.16), encoded by MFUMSOLV_RS02545.
- 2 H2O + NAD + 1-Pyrroline-5-carboxylate <-> NADH + L-Glutamate + H+ in the cytosol. (S)-1-pyrroline-5-carboxylate:NAD+ oxidoreductase (EC 1.5.1.12), encoded by MFUMSOLV_RS04680.
- H2O + NAD + L-Glutamate <-> NADH + NH3 + 2-Oxoglutarate + H+ in the cytosol. L-Glutamate:NAD+ oxidoreductase (deaminating) (EC 1.4.1.2, 1.4.1.3, 1.4.1.4), encoded by MFUMSOLV_RS09905.
- H2O + NADP + L-Glutamate <-> NADPH + NH3 + 2-Oxoglutarate + H+ in the cytosol. L-Glutamate:NADP+ oxidoreductase (deaminating) (EC 1.4.1.3, 1.4.1.4), encoded by MFUMSOLV_RS09905.
- NADP + 2 L-Glutamate <-> NADPH + 2-Oxoglutarate + L-Glutamine + H+ in the cytosol. L-Glutamate:NADP+ oxidoreductase (transaminating) (EC 1.4.1.13), encoded by MFUMSOLV_RS01995.
- H2O + L-Glutamine -> NH3 + L-Glutamate in the cytosol. L-Glutamine amidohydrolase (EC 3.5.1.2, 3.5.1.38, 6.3.5.4), encoded by MFUMSOLV_RS04730.
- ATP + NH3 + L-Glutamate -> ADP + Phosphate + L-Glutamine + H+ in the cytosol. L-Glutamate:ammonia ligase (ADP-forming) (EC 6.3.1.2), encoded by MFUMSOLV_RS06450.
- H2O + ATP + L-Aspartate + L-Glutamine -> PPi + AMP + L-Glutamate + 2 H+ + L-Asparagine in the cytosol. L-aspartate:L-glutamine amido-ligase (AMP-forming) (EC 6.3.5.4), no gene assigned.
- L-Glutamate + H+ -> CO2 + GABA in the cytosol. L-glutamate 1-carboxy-lyase (4-aminobutanoate-forming) (EC 4.1.1.15), encoded by MFUMSOLV_RS00770.
- L-Alanine + Glyoxalate <-> Pyruvate + Glycine in the cytosol. L-Alanine:glyoxylate aminotransferase (EC 2.6.1.44), encoded by MFUMSOLV_RS05750.
- H2O + NAD + L-Alanine <-> NADH + NH3 + Pyruvate + H+ in the cytosol. L-Alanine:NAD+ oxidoreductase (deaminating) (EC 1.4.1.1), encoded by MFUMSOLV_RS03620.
- ATP + L-Aspartate + Citrulline <-> PPi + AMP + 2 H+ + L-Argininosuccinate in the cytosol. L-Citrulline:L-aspartate ligase (AMP-forming) (EC 6.3.4.5), encoded by MFUMSOLV_RS04285.
- L-Argininosuccinate <-> L-Arginine + Fumarate in the cytosol. 2-(Nomega-L-arginino)succinate arginine-lyase (fumarate-forming) (EC 4.3.2.1), encoded by MFUMSOLV_RS01685.

Genes: MFUMSOLV_RS07840, MFUMSOLV_RS01685, MFUMSOLV_RS05750, MFUMSOLV_RS02545, MFUMSOLV_RS04680, MFUMSOLV_RS09905, MFUMSOLV_RS06450, MFUMSOLV_RS04730, MFUMSOLV_RS03620, MFUMSOLV_RS05470, MFUMSOLV_RS08660, MFUMSOLV_RS00770, MFUMSOLV_RS04285, MFUMSOLV_RS01995

Subsystem: Alanine, aspartate and glutamate metabolism